Nicotinate and nicotinamide metabolism in Lacticaseibacillus rhamnosus
Subsystem of Lactobacillus rhamnosus strain 319_LRHA (Tjmoutinho/Lactobacillus), a genome-scale metabolic model of Lacticaseibacillus rhamnosus. It holds 10 reactions and 9 genes.
The model file names no subsystems; reactions are grouped by the subsystem or pathway that their identifiers have in BiGG, VMH, KEGG or MetaCyc, so a group may be only a fragment of its pathway.

1. N-Ribosylnicotinamide:orthophosphate ribosyltransferase, EC 2.4.2.1
   Phosphate + N-Ribosylnicotinamide <=> H+ + Nicotinamide + Ribose 1-phosphate  (cytosol)
   Genes: 47715__SBML_DOTiSBML_DOT__peg_._248

2. Nicotinamide amidohydrolase, EC 3.5.1.19, 3.5.1.4
   H2O + Nicotinamide => NH3 + Niacin  (cytosol)
   Genes: 47715__SBML_DOTiSBML_DOT__peg_._2624

3. Nicotinate D-ribonucleoside:orthophosphate ribosyltransferase, EC 2.4.2.1
   Phosphate + Nicotinate D-ribonucleoside <=> H+ + Niacin + Ribose 1-phosphate  (cytosol)
   Genes: 47715__SBML_DOTiSBML_DOT__peg_._248

4. Nicotinate D-ribonucleotide:diphosphate phosphoribosyltransferase, EC 2.4.2.11
   PPi + Nicotinate ribonucleotide <=> PRPP + Niacin  (cytosol)
   Genes: 47715__SBML_DOTiSBML_DOT__peg_._1213 or 47715__SBML_DOTiSBML_DOT__peg_._2623

5. Nicotinate-nucleotide:pyrophosphate phosphoribosyltransferase (carboxylating), EC 2.4.2.19
   H+ + PRPP + Quinolinate => CO2 + PPi + Nicotinate ribonucleotide  (cytosol)
   Genes: 47715__SBML_DOTiSBML_DOT__peg_._2201

6. ATP:nicotinamide-nucleotide adenylyltransferase, EC 2.7.7.1, 2.7.7.18
   ATP + Nicotinate ribonucleotide <=> PPi + Deamido-NAD  (cytosol)
   Genes: 47715__SBML_DOTiSBML_DOT__peg_._1544 or 47715__SBML_DOTiSBML_DOT__peg_._1544

7. deamido-NAD+:ammonia ligase (AMP-forming), EC 6.3.1.5, 6.3.5.1
   ATP + NH3 + Deamido-NAD => NAD + PPi + AMP + 2 H+  (cytosol)
   Genes: 47715__SBML_DOTiSBML_DOT__peg_._1215

8. ATP:N-ribosylnicotinamide 5'-phosphotransferase, EC 2.7.1.22
   ATP + N-Ribosylnicotinamide <=> ADP + H+ + Nicotinamide ribonucleotide  (cytosol)
   Genes: 47715__SBML_DOTiSBML_DOT__peg_._2472

9. ATP:nicotinamide-nucleotide adenylyltransferase, EC 2.7.7.1, 2.7.7.18
   ATP + Nicotinamide ribonucleotide <=> NAD + PPi  (cytosol)
   Genes: 47715__SBML_DOTiSBML_DOT__peg_._1544

10. ATP:NAD+ 2'-phosphotransferase, EC 2.7.1.23
   ATP + NAD <=> NADP + ADP + H+  (cytosol)
   Genes: 47715__SBML_DOTiSBML_DOT__peg_._1144